# beta-Alanine metabolism - Polaromonas sp. SP1
KEGG pathway pos00410
Organism: Polaromonas sp. SP1 (Prokaryotes > Bacteria > Betaproteobacteria > Polaromonas)
Projected from a reference pathway through KEGG orthologs, so not all of it need apply to this organism.
Class: Metabolism > Metabolism of other amino acids

Reactions:
* Propanoyl-CoA <=> Propenoyl-CoA. Electron-transferring flavoprotein + Propanoyl-CoA <=> Reduced electron-transferring flavoprotein + Propenoyl-CoA (R04432, EC 1.3.8.1). Catalysed by butyryl-CoA dehydrogenase: DT070_09240.
* Propenoyl-CoA <=> 3-Hydroxypropionyl-CoA. 3-Hydroxypropionyl-CoA <=> Propenoyl-CoA + H2O (R03045, EC 4.2.1.17). Catalysed by enoyl-CoA hydratase: DT070_02670; 3-hydroxyacyl-CoA dehydrogenase / enoyl-CoA hydratase / 3-hydroxybutyryl-CoA epimerase: DT070_17910.
* 3-Oxopropanoate => Acetyl-CoA. 3-Oxopropanoate + CoA + NAD+ <=> Acetyl-CoA + CO2 + NADH + H+ (R00705, EC 1.2.1.18, 1.2.1.27). Catalysed by malonate-semialdehyde dehydrogenase (acetylating) / methylmalonate-semialdehyde dehydrogenase: mmsA (DT070_03750).
* 3-Oxopropanoate => Acetyl-CoA. 3-Oxopropanoate + CoA + NADP+ <=> Acetyl-CoA + CO2 + NADPH + H+ (R00706, EC 1.2.1.18). Catalysed by malonate-semialdehyde dehydrogenase (acetylating) / methylmalonate-semialdehyde dehydrogenase: mmsA.
* 3-Oxopropanoate <=> beta-Alanine. L-Alanine + 3-Oxopropanoate <=> Pyruvate + beta-Alanine (R00907, EC 2.6.1.18). Catalysed by beta-alanine--pyruvate transaminase: DT070_04795.
* beta-Alanine => Pantothenate. ATP + (R)-Pantoate + beta-Alanine <=> AMP + Diphosphate + Pantothenate (R02473, EC 6.3.2.1). Catalysed by pantoate--beta-alanine ligase: DT070_10815.
* L-Aspartate => beta-Alanine. L-Aspartate <=> beta-Alanine + CO2 (R00489, EC 4.1.1.11). Catalysed by aspartate 1-decarboxylase: DT070_10850.
* Malonyl-CoA => Acetyl-CoA. Malonyl-CoA <=> Acetyl-CoA + CO2 (R00233, EC 4.1.1.9). Catalysed by malonyl-CoA decarboxylase: DT070_19750.
* 3-Ureidopropionate <=> beta-Alanine. 3-Ureidopropionate + H2O <=> beta-Alanine + CO2 + Ammonia (R00905, EC 3.5.1.6). Catalysed by beta-ureidopropionase / N-carbamoyl-L-amino-acid hydrolase: uraD (DT070_01305).
* 3-Aminopropanal => beta-Alanine. 3-Aminopropanal + NAD+ + H2O <=> beta-Alanine + NADH + H+ (R00904, EC 1.2.1.3). Catalysed by aldehyde dehydrogenase (NAD+): DT070_15690, DT070_16495.
* 4-Aminobutyraldehyde => 4-Aminobutanoate. 4-Aminobutyraldehyde + NAD+ + H2O <=> 4-Aminobutanoate + NADH + H+ (R02549, EC 1.2.1.3). Catalysed by aldehyde dehydrogenase (NAD+): DT070_15690, DT070_16495.
